KBase model GCF_000250675.2: Riboflavin metabolism
Organism: Nocardia brasiliensis ATCC 700358
9 reactions and 9 genes.
The model file names no subsystems; reactions are grouped by the subsystem or pathway that their identifiers have in BiGG, VMH, KEGG or MetaCyc, so a group may be only a fragment of its pathway.

1. D-ribulose 5-phosphate formate-lyase (L-3,4-dihydroxybutan-2-one 4-phosphate-forming) (rxn05040_c0), EC 4.1.99.12
   D-Ribulose5-phosphate => Formate + H+ + 3-4-dihydroxy-2-butanone4-phosphate  (cytosol)
   Genes: O3I_RS28265 and O3I_RS21235 and O3I_RS21230
   KEGG R07281

2. 5-amino-6-(D-ribitylamino)uracil butanedionetransferase (rxn03080_c0), EC 2.5.1.78
   4--1-D-Ribitylamino-5-aminouracil + 3-4-dihydroxy-2-butanone4-phosphate <=> 2 H2O + Phosphate + H+ + 6-7-Dimethyl-8--1-D-ribityllumazine  (cytosol)
   Genes: O3I_RS28260 and O3I_RS11345
   KEGG R04457

3. 6,7-Dimethyl-8-(1-D-ribityl)lumazine:6,7-dimethyl-8-(1-D-ribityl)lumazine 2,3-butanediyltransferase (rxn00048_c0), EC 2.5.1.9
   H+ + 2 6-7-Dimethyl-8--1-D-ribityllumazine => Riboflavin + 4--1-D-Ribitylamino-5-aminouracil  (cytosol)
   Genes: O3I_RS28270
   KEGG R00066

4. ATP:riboflavin 5'-phosphotransferase (rxn00392_c0), EC 2.7.1.26
   ATP + Riboflavin <=> ADP + FMN + H+  (cytosol)
   Genes: O3I_RS30570
   KEGG R00549

5. ATP:FMN adenylyltransferase (rxn00122_c0), EC 2.7.7.2
   ATP + FMN => PPi + FAD  (cytosol)
   Genes: O3I_RS30570
   KEGG R00161

6. GTP 7,8-8,9-dihydrolase (diphosphate-forming) (rxn00300_c0), EC 3.5.4.25
   3 H2O + GTP => PPi + Formate + 3 H+ + 2,5-Diamino-6-(5'-phosphoribosylamino)-4-pyrimidineone  (cytosol)
   Genes: O3I_RS28265 and O3I_RS21235 and O3I_RS21230
   KEGG R00425

7. 2,5-Diamino-6-hydroxy-4-(5-phosphoribosylamino)-pyrimidine 2-aminohydrolase (rxn02475_c0), EC 3.5.4.26
   H2O + H+ + 2,5-Diamino-6-(5'-phosphoribosylamino)-4-pyrimidineone => NH3 + 5-Amino-6--5-phosphoribosylaminouracil  (cytosol)
   Genes: O3I_RS00120 or O3I_RS00125
   KEGG R03459

8. 5-amino-6-(5-phosphoribitylamino)uracil:NADP+ 1'-oxidoreductase (rxn02474_c0), EC 1.1.1.193
   NADP + 5-Amino-6--5-phosphoribitylaminouracil <=> NADPH + H+ + 5-Amino-6--5-phosphoribosylaminouracil  (cytosol)
   Genes: O3I_RS00120
   KEGG R03458

9. pyrimidine phosphatase (rxn05039_c0), EC 3.1.3.-, 3.1.3.104
   H2O + 5-Amino-6--5-phosphoribitylaminouracil => Phosphate + 4--1-D-Ribitylamino-5-aminouracil  (cytosol)
   KEGG R07280

Genes: O3I_RS28265, O3I_RS21235, O3I_RS21230, O3I_RS30570, O3I_RS28260, O3I_RS11345, O3I_RS28270, O3I_RS00120, O3I_RS00125